One subsystem of 820.5511 (emmamglass/PATHGENN), a genome-scale metabolic model of Bacteroides uniformis: 31 reactions and 36 genes.
The model file names no subsystems; reactions are grouped by the subsystem or pathway that their identifiers have in BiGG, VMH, KEGG or MetaCyc, so a group may be only a fragment of its pathway.
Identifiers like bun:Bun01g_25850 are KEGG genes, often of other species, which seem to stand in for this genome's matching genes.

- Dimethylbenzimidazole + Nicotinate ribonucleotide <=> Niacin + alpha-Ribazole 5'-phosphate + H+ in the cytosol. CobT (EC 2.4.2.21), encoded by haxi:HAALTHF_42550n or bun:Bun01g_25850.
- H2O + alpha-Ribazole 5'-phosphate => alpha-Ribazole + Phosphate in the cytosol. alpha-ribazole 5-phosphate phosphatase (EC 3.1.3.73), encoded by bun:Bun01g_25830.
- alpha-Ribazole + Adenosylcobinamide-GDP <=> H+ + GMP + Calomide in the cytosol. Cobs (EC 2.7.8.26), encoded by bun:Bun01g_25840.
- Cbl + ATP <=> Calomide + Triphosphate in the cytosol. Atp:Cob(I)Alamin Co-Beta-Adenosyltransferase (EC 2.5.1.17), encoded by bun:Bun01g_10620 or bun:Bun01g_25730.
- Cobinamide + ATP <=> Adenosyl cobinamide + Triphosphate in the cytosol. ATP:cobinamide Cobeta-adenosyltransferase (EC 2.5.1.17), encoded by bun:Bun01g_10620 or bun:Bun01g_25730.
- Cob(I)yrinate diamide + ATP <=> Adenosyl cobyrinate diamide + Triphosphate in the cytosol. ATP:cob(I)yrinic acid-a,c-diamide Cobeta-adenosyltransferase (EC 2.5.1.17), encoded by bun:Bun01g_10620 or bun:Bun01g_25730.
- 4 H2O + 4 ATP + 4 L-Glutamine + Adenosyl cobyrinate diamide <=> Adenosylcobyric acid + 4 ADP + 4 Phosphate + 4 L-Glutamate + 4 H+ in the cytosol. adenosylcobyric acid synthase (glutamine-hydrolysing) (EC 6.3.5.10), encoded by bun:Bun01g_25780.
- Cobyrinate + 2 H2O + 2 ATP + 2 L-Glutamine <=> 2 ADP + 2 Phosphate + 2 L-Glutamate + 2 H+ + Cob(II)yrinate diamide in the cytosol. Cobyrinate:L-Glutamine Amido-Ligase (Adp-Forming) (EC 6.3.5.11), encoded by bun:Bun01g_25690.
- Hydrogenobyrinate + 2 H2O + 2 ATP + 2 L-Glutamine <=> 2 ADP + 2 Phosphate + 2 L-Glutamate + 2 H+ + Hydrogenobyrinate diamide in the cytosol. rxn06887 (EC 6.3.5.9), encoded by bun:Bun01g_25690.
- Co2+ + Hydrogenobyrinate diamide + H2O + ATP <=> Cob(II)yrinate diamide + ADP + Phosphate + 5 H+ in the cytosol. Hydrogenobyrinic-Acid-A,C-Diamide:Cobalt Cobalt-Ligase (Adp-Forming) (EC 6.6.1.2), encoded by bun:Bun01g_25580.
- Adenosylcobyric acid + ATP + (R)-1-Aminopropan-2-yl phosphate <=> Adenosyl cobinamide phosphate + ADP + Phosphate + H+ in the cytosol. Adenosylcobinamide-Phosphate Synthase (EC 6.3.1.10), encoded by thv:ADU37_CDS17790 or bun:Bun01g_25800.
- GTP + Adenosyl cobinamide <=> GDP + H+ + Adenosyl cobinamide phosphate in the cytosol. rxn04413 (EC 2.7.1.156), encoded by bun:Bun01g_25860.
- GTP + Adenosyl cobinamide phosphate <=> Adenosylcobinamide-GDP + PPi in the cytosol. Adenosyl cobinamide phosphate guanyltransferase (EC 2.7.7.62), encoded by bun:Bun01g_25860.
- Adenosyl cobinamide + ATP <=> Adenosyl cobinamide phosphate + ADP + H+ in the cytosol. Adenosyl cobinamide kinase (EC 2.7.1.156), encoded by bun:Bun01g_25860.
- 1-Aminopropan-2-ol + ATP + Adenosylcobyric acid <=> ADP + Phosphate + H+ + Adenosyl cobinamide in the cytosol. adenosylcobyric acid:(R)-1-aminopropan-2-ol ligase (ADP-forming) (EC 6.3.1.10), encoded by thv:ADU37_CDS17790 or bun:Bun01g_25800.
- Cobalt-precorrin 5B + S-Adenosyl-L-methionine <=> S-Adenosyl-homocysteine + Cobalt-precorrin 6 + H+ in the cytosol. S-Adenosyl-L-Methionine:Cobalt-Precorrin-5B (C1)-Methyltransferase (EC 2.1.1.195), encoded by bun:Bun01g_25480 or fpa:FPR_29210 or pth:PTH_0951 or fpr:FP2_02770.
- Precorrin 3B + S-Adenosyl-L-methionine <=> Precorrin 4 + S-Adenosyl-homocysteine + 2 H+ in the cytosol. S-Adenosyl-L-methionine:precorrin-3B C17-methyltransferase (EC 2.1.1.131), encoded by tfr:BR63_04725.
- Cobalt-precorrin 3 + S-Adenosyl-L-methionine <=> Cobalt-precorrin 4 + S-Adenosyl-homocysteine + H+ in the cytosol. precorrin-3B C17-methyltransferase (EC 2.1.1.131), encoded by tfr:BR63_04725.
- Precorrin 6B + 2 S-Adenosyl-L-methionine <=> Precorrin 8 + CO2 + 2 S-Adenosyl-homocysteine + 2 H+ in the cytosol. S-Adenosyl-L-Methionine:1-Precorrin-6Y C5,15-Methyltransferase (C-12-Decarboxylating) (EC 2.1.1.132), encoded by bun:Bun01g_25500.
- S-Adenosyl-L-methionine + Precorrin 4 <=> Precorrin 5 + S-Adenosyl-homocysteine + H+ in the cytosol. S-adenosyl-L-methionine:precorrin-4 C11 methyltransferase (EC 2.1.1.133), encoded by pft:JBW_02359.
- S-Adenosyl-L-methionine + Cobalt-precorrin 4 <=> Cobalt-precorrin 5 + S-Adenosyl-homocysteine in the cytosol. Precorrin-4 C11-Methyltransferase (EC 2.1.1.133), encoded by pft:JBW_02359.
- Precorrin 2 + S-Adenosyl-L-methionine <=> Precorrin 3A + S-Adenosyl-homocysteine + H+ in the cytosol. S-Adenosyl-L-methionine:precorrin-4 C20-methyltransferase (EC 2.1.1.130), encoded by bun:Bun01g_25380.
- S-Adenosyl-L-methionine + Cobalt-precorrin 2 <=> Cobalt-factor III + S-Adenosyl-homocysteine + H+ in the cytosol. S-adenosyl-L-methionine:cobalt-factor-II C20-methyltransferase (EC 2.1.1.151), encoded by bun:Bun01g_25380.
- Sirohydrochlorin + Co2+ <=> Cobalt-precorrin 2 + 2 H+ in the cytosol. Anaerobic Cobalt Chelatase (EC 4.99.1.3), encoded by kal:KALB_1452 or bun:Bun01g_25600 or lgo:JCM16774_2166 or bun:Bun01g_25530.
- Mg + Protoporphyrin + H2O + ATP <=> Mg-protoporphyrin IX + ADP + Phosphate + 3 H+ in the cytosol. Magnesium-protoporphyrin IX chelatase (EC 6.6.1.1), encoded by mka:MK0192 or nda:Ndas_1621 or puf:UFO1_1909.
- L-Glutamate1-semialdehyde <=> 5-Aminolevulinate in the cytosol. (S)-4-Amino-5-oxopentanoate 4,5-aminomutase (EC 5.4.3.8), encoded by sye:Syncc9902_0092.
- L-Threonine phosphate + H+ => (R)-1-Aminopropan-2-yl phosphate + CO2 in the cytosol. L-threonine-O-3-phosphate carboxy-lyase (EC 4.1.1.81), encoded by bun:Bun01g_25790.
- Heme + Farnesyldiphosphate + H2O <=> hemeO + PPi + H+ in the cytosol. Heme O Biosynthesis (EC 2.5.1.-), encoded by bzg:C4H11_13110.
- 4 Fe2+ + O2 + 4 H+ <=> 4 fe3 + 2 H2O in the cytosol. Ferroxidase, Iron Ii:Oxygen Oxidoreductase (EC 1.16.3.1), encoded by saci:Sinac_7157 or pot:E2E27_06810.
- CoproporphyrinogenIII + 2 S-Adenosyl-L-methionine <=> ProtoporphyrinogenIX + 2 CO2 + 2 L-Methionine + 2 5'-Deoxyadenosine in the cytosol. Coproporphyrinogen-Iii:S-Adenosyl-L-Methionine Oxidoreductase(Decarboxylating) (EC 1.3.98.3, 1.3.99.22), encoded by pet:PEIBARAKI_5567 or csr:Cspa_c34350.
- Hydroxymethylbilane <=> UroporphyrinogenIII + H2O in the cytosol. Hydroxymethylbilane hydro-lyase(cyclizing) (EC 4.2.1.75), encoded by ial:IALB_0540 or bun:Bun01g_07290.

Subsystem: Porphyrin and chlorophyll metabolism